Lipopolysaccharide biosynthesis in Klebsiella pneumoniae subsp pneumoniae KPNIH12
Subsystem of AGORA2 Klebsiella pneumoniae subsp pneumoniae KPNIH12, a genome-scale metabolic model of Klebsiella pneumoniae subsp pneumoniae KPNIH12, version 2.01. It holds 30 reactions and 32 genes.
Reactions are grouped by the subsystem they have in other AGORA2 strains.

- D-Arabinose 5-phosphate + H2O + Phosphoenolpyruvate <-> 3-Deoxy-D-manno-octulosonate 8-phosphate + phosphate in the cytoplasm. 3-deoxy-D-manno-octulosonic-acid 8-phosphate synthease, reversible (EC 2.5.1.55), encoded by KPNIH12_RS15240. MetaNetX MNXR3176.
- H2O + 3-Deoxy-D-manno-octulosonate 8-phosphate -> 3-Deoxy-D-manno-2-octulosonate + phosphate in the cytoplasm. 3-deoxy-manno-octulosonate-8-phosphatase (EC 3.1.3.45), encoded by WP_002918405.1 or KPNIH12_RS26190. MetaNetX MNXR3175.
- CTP + 3-Deoxy-D-manno-2-octulosonate -> CMP-3-deoxy-D-manno-octulosonate + Diphosphate in the cytoplasm. 3-deoxy-manno-octulosonate cytidylyltransferase (EC 2.7.7.38), encoded by KPNIH12_RS13685 or WP_002898180.1 or WP_002889318.1 or KPNIH12_RS08600. MetaNetX MNXR69298.
- CMP-3-deoxy-D-manno-octulosonate + KDO-lipid IV(A) <-> CMP + H+ + KDO(2)-lipid IV(A) in the cytoplasm. 3-deoxy-D-manno-octulosonic acid transferase (EC 2.4.99.13), no gene assigned. MetaNetX MNXR3620.
- Dodecanoyl-ACP (n-C12:0ACP) + KDO(2)-lipid IV(A) -> acyl carrier protein + KDO(2)-lipid IV(A) with laurate in the cytoplasm. Endotoxin Synthesis (lauroyl transferase) (EC 2.3.1.-), encoded by KPNIH12_RS04820 or KPNIH12_RS0127785 or KPNIH12_RS17370 or KPNIH12_RS16935 or WP_002892400.1 or WP_004150825.1. MetaNetX MNXR37169.
- KDO(2)-lipid IV(A) with laurate + Myristoyl-ACP (n-C14:0ACP) -> acyl carrier protein + KDO(2)-lipid (A) in the cytoplasm. Endotoxin Synthesis (myristoyl transferase) (EC 2.3.1.-), encoded by WP_032437443.1. MetaNetX MNXR26675.
- ADP-L-glycero-D-manno-heptose + KDO(2)-lipid (A) -> ADP + H+ + heptosyl-kdo2-lipidA in the cytoplasm. heptosyltransferase I (LPS core synthesis) (EC 2.4.1.-), encoded by KPNIH12_RS07480. MetaNetX MNXR2941.
- ADP-L-glycero-D-manno-heptose + heptosyl-kdo2-lipidA -> ADP + H+ + heptosyl-heptosyl-kdo2-lipidA in the cytoplasm. heptosyltransferase II (LPS core synthesis) (EC 2.4.1.-), encoded by KPNIH12_RS07475. MetaNetX MNXR2942.
- ATP + heptosyl-heptosyl-kdo2-lipidA -> ADP + H+ + phospho-heptosyl-heptosyl-kdo2-lipidA in the cytoplasm. LPS heptose kinase I (LPS core synthesis) (EC 2.7.1.166), no gene assigned. MetaNetX MNXR69227.
- ADP-L-glycero-D-manno-heptose + phospho-heptosyl-heptosyl-kdo2-lipidA -> ADP + H+ + heptosyl-phospho-heptosyl-heptosyl-kdo2-lipidA in the cytoplasm. heptosyltransferase III (LPS core synthesis) (EC 2.4.1.-), encoded by KPNIH12_RS07505. MetaNetX MNXR83108.
- ATP + heptosyl-phospho-heptosyl-heptosyl-kdo2-lipidA -> ADP + H+ + phospho-heptosyl-phospho-heptosyl-heptosyl-kdo2-lipidA in the cytoplasm. LPS heptose kinase II (LPS core synthesis) (EC 2.7.1.167), no gene assigned. MetaNetX MNXR69228.
- CMP-3-deoxy-D-manno-octulosonate + phospho-heptosyl-phospho-heptosyl-heptosyl-kdo2-lipidA -> CMP + H+ + kdo-phospho-heptosyl-phospho-heptosyl-heptosyl-kdo2-lipidA in the cytoplasm. 3-deoxy-D-manno-octulosonic acid transferase III (LPS core biosynthesis) (EC 2.4.99.12), encoded by KPNIH12_RS07485. MetaNetX MNXR69478.
- dTDP-L-rhamnose + kdo-phospho-heptosyl-phospho-heptosyl-heptosyl-kdo2-lipidA -> dTDP + H+ + inner core oligosaccharide lipid A (E coli) in the cytoplasm. rhamnosyltransferase I (LPS core biosynthesis) (EC 2.4.1.-), no gene assigned. MetaNetX MNXR94267.
- inner core oligosaccharide lipid A (E coli) + UDPglucose -> glucosyl-inner core oligosaccharide lipid A + H+ + UDP in the cytoplasm. glucosyltransferase I (LPS core synthesis) (EC 2.4.1.-), encoded by KPNIH12_RS07510. MetaNetX MNXR94192.
- glucosyl-inner core oligosaccharide lipid A + UDPglucose -> galactosyl-glucosyl-inner core oligosaccharide lipid A + H+ + UDP in the cytoplasm. galactosyltransferase I (LPS core synthesis) (EC 2.4.1.-), no gene assigned. MetaNetX MNXR69104.
- galactosyl-glucosyl-inner core oligosaccharide lipid A + UDPglucose -> glucosyl-galactosyl-glucosyl-inner core oligosaccharide lipid A + H+ + UDP in the cytoplasm. glucosyltransferase II (LPS core synthesis) (EC 2.4.1.-), no gene assigned. MetaNetX MNXR69158.
- glucosyl-galactosyl-glucosyl-inner core oligosaccharide lipid A + UDPglucose -> glucosyl-glucosyl-galactosyl-glucosyl-inner core oligosaccharide lipid A + H+ + UDP in the cytoplasm. glucosyltransferase III (LPS core synthesis) (EC 2.4.1.-), no gene assigned. MetaNetX MNXR69159.
- ADP-L-glycero-D-manno-heptose + glucosyl-glucosyl-galactosyl-glucosyl-inner core oligosaccharide lipid A -> ADP + core oligosaccharide lipid A + H+ in the cytoplasm. heptosyltransferase IV (LPS core synthesis) (EC 2.4.1.56), no gene assigned. MetaNetX MNXR83109.
- CMP-3-deoxy-D-manno-octulosonate + 2,3,23-Tetrakis(beta-hydroxymyristoyl)-D-glucosaminyl-1,6-beta-D-glucosamine 1,4-bisphosphate -> CMP + H+ + KDO-lipid IV(A) in the cytoplasm. 3-deoxy-D-manno-octulosonic acid transferase (EC 2.4.99.12), no gene assigned. MetaNetX MNXR3619.
- Sedoheptulose 7-phosphate <-> D-Glycero-D-manno-heptose 7-phosphate in the cytoplasm. sedoheptulose 7-phosphate isomerase (reversible) (EC 5.3.1.-), no gene assigned. MetaNetX MNXR19002.
- ATP + D-Glycero-D-manno-heptose 7-phosphate -> ADP + D-Glycero-D-manno-heptose 1,7-bisphosphate + H+ in the cytoplasm. D-glycero-D-manno-heptose 7-phosphate kinase (EC 2.7.1.167, 2.7.7.70), no gene assigned. MetaNetX MNXR58824.
- D-Glycero-D-manno-heptose 1,7-bisphosphate + H2O -> D-Glycero-D-manno-heptose 1-phosphate + phosphate in the cytoplasm. D-glycero-D-manno-heptose 1,7-bisphosphate phosphatase (EC 3.1.3.82, 3.1.3.83), encoded by KPNIH12_RS08470 or WP_002911505.1. MetaNetX MNXR2786.
- ATP + D-Glycero-D-manno-heptose 1-phosphate + H+ -> ADP-D-glycero-D-manno-heptose + Diphosphate in the cytoplasm. D-glycero-D-manno-hepose 1-phosphate adenyltransferase (EC 2.7.1.167, 2.7.7.70), no gene assigned. MetaNetX MNXR74523.
- ADP-D-glycero-D-manno-heptose -> ADP-L-glycero-D-manno-heptose in the cytoplasm. ADP-D-glycero-D-manno-heptose epimerase (EC 5.1.3.20), encoded by KPNIH12_RS07470. MetaNetX MNXR74422.
- dTDP-4-dehydro-6-deoxy-L-mannose(2-) + H+ + NADPH <-> dTDP-L-rhamnose + NADP+ in the cytoplasm. dTDP-4-dehydrorhamnose reductase, reversible (EC 1.1.1.133), encoded by KPNIH12_RS16045 or KPNIH12_RS16045. MetaNetX MNXR69950.
- H2O + UDP-3-O-(3-hydroxytetradecanoyl)-N-acetylglucosamine -> Acetate + UDP-3-O-(3-hydroxytetradecanoyl)-D-glucosamine in the cytoplasm. UDP-3-O-acetylglucosamine deacetylase (EC 3.5.1.108), encoded by WP_002888632.1 or KPNIH12_RS16720. MetaNetX MNXR56025.
- (R)-3-Hydroxytetradecanoyl-[acyl-carrier protein] + UDP-3-O-(3-hydroxytetradecanoyl)-D-glucosamine -> acyl carrier protein + H+ + UDP-2,3-bis(3-hydroxytetradecanoyl)glucosamine in the cytoplasm. UDP-3-O-(3-hydroxymyristoyl)glucosamine acyltransferase (EC 2.3.1.191), encoded by KPNIH12_RS08580. MetaNetX MNXR38093.
- 2,3-Bis(3-hydroxytetradecanoyl)-beta-D-glucosaminyl 1-phosphate + UDP-2,3-bis(3-hydroxytetradecanoyl)glucosamine -> H+ + Lipid A Disaccharide + UDP in the cytoplasm. Lipid A disaccaride synthase (EC 2.4.1.182), encoded by WP_002889374.1 or KPNIH12_RS08565. MetaNetX MNXR55674.
- ATP + Lipid A Disaccharide -> ADP + H+ + 2,3,23-Tetrakis(beta-hydroxymyristoyl)-D-glucosaminyl-1,6-beta-D-glucosamine 1,4-bisphosphate in the cytoplasm. Tetraacyldisaccharide 4kinase (EC 2.7.1.130), encoded by KPNIH12_RS13670 or WP_002898174.1. MetaNetX MNXR5010.
- H2O + UDP-2,3-bis(3-hydroxytetradecanoyl)glucosamine -> 2 H+ + 2,3-Bis(3-hydroxytetradecanoyl)-beta-D-glucosaminyl 1-phosphate + UMP in the cytoplasm. UDP-sugar hydrolase (EC 3.6.1.45), encoded by KPNIH12_RS23990 or WP_004151320.1. MetaNetX MNXR5314.

Genes: KPNIH12_RS07470, KPNIH12_RS04820, KPNIH12_RS0127785, KPNIH12_RS17370, KPNIH12_RS16935, WP_002892400.1, WP_004150825.1, WP_032437443.1, KPNIH12_RS07510, KPNIH12_RS08470, WP_002911505.1, KPNIH12_RS07480, KPNIH12_RS07475, KPNIH12_RS07505, KPNIH12_RS13685, WP_002898180.1, WP_002889318.1, KPNIH12_RS08600, WP_002918405.1, KPNIH12_RS26190, KPNIH12_RS15240, WP_002889374.1, KPNIH12_RS08565, KPNIH12_RS07485, KPNIH12_RS16045, KPNIH12_RS13670, WP_002898174.1, KPNIH12_RS08580, WP_002888632.1, KPNIH12_RS16720, KPNIH12_RS23990, WP_004151320.1